Quorum sensing - Streptococcus agalactiae 138P
KEGG pathway sagp02024
Organism: Streptococcus agalactiae 138P (Prokaryotes > Bacteria > Bacilli > Streptococcus)
Genes are placed on KEGG's reference pathway by orthology. The organism may not use every step.
Class: Cellular Processes > Cellular community - prokaryotes

[Interactions and regulation (reference wiring, genes placed by orthology)]
Oxygen activates V193_04555 [ciaH]/V193_05865 [ciaH].
V193_04555 [ciaH]/V193_05865 [ciaH] activates V193_04560 [ciaR] by phosphorylation.
V193_01235 [comR] induces expression of V193_01515 [comX1_2].
V193_00430 [luxS] is linked to R-THMF (relation type not given).

[Genes]
V193_07540: phospho-2-dehydro-3-deoxyheptonate aldolase [K01626; EC 2.5.1.54]
V193_08440: tagatose-bisphosphate aldolase [K01635; EC 4.1.2.40]
V193_02605: anthranilate synthase subunit II [K01658; EC 4.1.3.27]
V193_02630: long-chain fatty acid--CoA ligase [K01897; EC 6.2.1.3]
V193_07025: branched-chain amino acid ABC transporter ATP-binding protein [K01995]
V193_07020: amino acid ABC transporter ATPase [K01996]
V193_07035: ABC transporter permease [K01997]
V193_07040: branched-chain amino acid ABC transporter substrate-binding protein [K01999]
V193_02020: ATPase [K02031]
V193_02025: nickel ABC transporter ATP-binding protein [K02032]
V193_02010: ABC transporter permease [K02033]
V193_02015: peptide ABC transporter permease [K02034]
V193_02005: nickel ABC transporter substrate-binding protein [K02035]
V193_06475: preprotein translocase subunit SecA [K03070; EC 7.4.2.8]
V193_07545: preprotein translocase subunit SecA [K03070; EC 7.4.2.8]
secE (V193_08865): preprotein translocase subunit SecE [K03073]
V193_06635: preprotein translocase subunit SecG [K03075]
V193_01385: preprotein translocase subunit SecY [K03076]
V193_04545: signal recognition particle [K03106; EC 3.6.5.4]
V193_03410: cell division protein FtsY [K03110]
V193_08385: preprotein translocase subunit YajC [K03210]
V193_00950: membrane protein [K03217]
V193_07175: membrane protein [K03217]
V193_00430: S-ribosylhomocysteinase [K07173; EC 4.4.1.21]
V193_08590: histidine kinase [K07706; EC 2.7.13.3]
V193_01820: peptide ABC transporter substrate-binding protein [K10823]
V193_03505: riboflavin biosynthesis protein RibD [K11752; EC 3.5.4.26, 1.1.1.193]
V193_01515: competence protein ComX [K12296]
V193_06275: rhamnosyltransferase [K12990; EC 2.4.1.-]
V193_04555: histidine kinase [K14982; EC 2.7.13.3]
V193_05865: histidine kinase [K14982; EC 2.7.13.3]
V193_04560: two-component system, OmpR family, response regulator CiaR [K14983]
V193_01800: ABC transporter substrate-binding protein [K15580]
V193_01805: peptide ABC transporter permease [K15581]
V193_01810: peptide ABC transporter permease [K15582]
V193_01815: peptide ABC transporter ATP-binding protein [K15583]
V193_01235: HTH-type transcriptional regulator, regulator for ComX [K20342]
